NAD metabolism in Escherichia coli TW07945
Subsystem of AGORA2 Escherichia coli TW07945, a genome-scale metabolic model of Escherichia coli TW07945, version 2.01. It holds 18 reactions and 16 genes.

1. L-aspartate oxidase, EC 1.4.3.16
   L-aspartate + H2O + O2 => Hydrogen peroxide + Ammonium + Oxaloacetate  (cytosol)
   Genes: ECTW07945_RS09170

2. L-aspartate oxidase, EC 1.4.3.16
   L-aspartate + Fumarate => H+ + Iminoaspartate + Succinate  (cytosol)

3. quinolinate synthase, EC 4.1.99.-
   Dihydroxyacetone phosphate + Iminoaspartate => 2 H2O + phosphate + quinolinate(2-)  (cytosol)
   Genes: 1005516.3.888.peg

4. Nicotinate-Nucleotide Diphosphorylase (Carboxylating), EC 2.4.2.19
   2 H+ + 5-Phospho-alpha-D-ribose 1-diphosphate + quinolinate(2-) => CO2 + Nicotinate D-ribonucleotide + Diphosphate  (cytosol)
   Genes: 1005516.3.224.peg

5. Nicotinate-Nucleotide Adenylyltransferase, EC 2.7.7.1, 2.7.7.18
   ATP + H+ + Nicotinate D-ribonucleotide => Deamino-NAD+ + Diphosphate  (cytosol)
   Genes: 1005516.3.780.peg

6. NAD synthase (nh3), EC 6.3.1.5, 6.3.5.1
   ATP + Deamino-NAD+ + Ammonium => AMP + H+ + NAD+ + Diphosphate  (cytosol)
   Genes: 1005516.3.2248.peg

7. Nicotinate-nucleotide dimethylbenzimidazole phosphoribosyltransferase, EC 2.4.2.21
   5,6-Dimethylbenzimidazole + Nicotinate D-ribonucleotide => N1-(5-Phospho-alpha-D-ribosyl)-5,6-dimethylbenzimidazole + H+ + Nicotinate  (cytosol)
   Genes: ECTW07945_RS12680

8. NAPRTase, EC 2.4.2.11
   H+ + Nicotinate + 5-Phospho-alpha-D-ribose 1-diphosphate => Nicotinate D-ribonucleotide + Diphosphate  (cytosol)
   Genes: ECTW07945_RS19555

9. Nicotinate D-Ribonucleotide Phosphohydrolase, EC 3.1.3.-, 3.1.3.5
   H2O + Nicotinate D-ribonucleotide => Nicotinate D-ribonucleoside + phosphate  (cytosol)
   Genes: ECTW07945_RS21940

10. nucleotide phosphatase, EC 2.4.2.1
   H+ + Nicotinate + alpha-D-Ribose 1-phosphate <=> Nicotinate D-ribonucleoside + phosphate  (cytosol)
   Genes: ECTW07945_RS24420

11. L-aspartate oxidase, EC 1.4.3.16
   L-aspartate + O2 => Hydrogen peroxide + H+ + Iminoaspartate  (cytosol)
   Genes: 1005516.3.3324.peg

12. NAD Kinase, EC 2.7.1.23
   ATP + NAD+ => ADP + H+ + NADP+  (cytosol)
   Genes: ECTW07945_RS09005

13. NAD kinase (dTTP), EC 2.7.1.23
   dTTP + NAD+ => dTDP + H+ + NADP+  (cytosol)
   Genes: ECTW07945_RS09005

14. nicotinamide-nucleotide adenylyltransferase, EC 2.7.7.1, 2.7.7.18
   ATP + H+ + NMN => NAD+ + Diphosphate  (cytosol)
   Genes: ECTW07945_RS24395

15. NMN phosphatase, EC 3.1.3.2
   ADP + H+ + NMN => ATP + N-Ribosylnicotinamide  (cytosol)
   Genes: ECTW07945_RS24395

16. Purine-Nucleoside Phosphorylase, EC 2.4.2.-, 2.4.2.1
   phosphate + N-Ribosylnicotinamide <=> H+ + Nicotinamide + alpha-D-Ribose 1-phosphate  (cytosol)
   Genes: ECTW07945_RS24420

17. nicotinamidase, EC 3.5.1.19
   H2O + Nicotinamide => Nicotinate + Ammonium  (cytosol)
   Genes: ECTW07945_RS14005

18. NAD(P) transhydrogenase (B-specific), EC 1.6.1.1
   NAD+ + NADPH <=> NADH + NADP+  (cytosol)
   Genes: ECTW07945_RS02170 or ECTW07945_RS14820 or ECTW07945_RS14825